One subsystem of Gut microbiome atlas model msp_0245, a genome-scale metabolic model of Megasphaera massiliensis (metagenomic species pangenome msp_0245): 8 reactions.
The model file names no subsystems; reactions are grouped by the subsystem or pathway that their identifiers have in BiGG, VMH, KEGG or MetaCyc, so a group may be only a fragment of its pathway.

1. UDP-N-acetylmuramoyl-L-alanyl-D-glutamyl-L-lysine:alanyl-D-alanine, EC 6.3.2.10
   ATP + Ala-Ala + UDP-N-acetylmuramoyl-L-alanyl-D-glutamyl-L-lysine -> ADP + Phosphate + H+ + UDP-N-acetylmuramoyl-L-alanyl-D-glutamyl-L-lysyl-D-alanyl-D-alanine  (cytosol)

2. UDP-N-acetylmuramoyl-L-alanyl-D-glutamyl-L-lysine:alanyl-D-alanine, EC 6.3.2.10
   ATP + Ala-Ala + UDP-N-acetylmuramoyl-L-alanyl-gamma-D-glutamyl-L-lysine -> ADP + Phosphate + H+ + UDPMurAc(oyl-L-Ala-D-gamma-Glu-L-Lys-D-Ala-D-Ala)  (cytosol)

3. UDPMurAc(oyl-L-Ala-D-gamma-Glu-L-Lys-D-Ala-D-Ala):undecaprenyl-, EC 2.7.8.13
   Undecaprenylphosphate + UDPMurAc(oyl-L-Ala-D-gamma-Glu-L-Lys-D-Ala-D-Ala) <-> UMP + MurAc(oyl-L-Ala-D-gamma-Glu-L-Lys-D-Ala-D-Ala)-diphospho- undecaprenol  (cytosol)

4. UDPMurAc(oyl-L-Ala-D-gamma-Glu-L-Lys-D-Ala-D-Ala):undecaprenyl-, EC 2.7.8.13
   Undecaprenylphosphate + UDP-N-acetylmuramoyl-L-alanyl-D-glutamyl-6-carboxy-L-lysyl-D-alanyl- D-alanine <-> UMP + Undecaprenyl-diphospho-N-acetylmuramoyl-L-alanyl-D-glutamyl-meso-2-6-diaminopimeloyl-D-alanyl-D-alanine  (cytosol)

5. UDP-N-acetylglucosamine-N-acetylmuramyl-(pentapeptide)pyrophosphoryl-undecaprenol N-acetylglucosamine transferase, EC 2.4.1.227
   UDP-N-acetylglucosamine + Undecaprenyl-diphospho-N-acetylmuramoyl-L-alanyl-D-glutamyl-meso-2-6-diaminopimeloyl-D-alanyl-D-alanine <-> UDP + Undecaprenyl-diphospho-N-acetylmuramoyl--N-acetylglucosamine-L-ala-D-glu-meso-2-6-diaminopimeloyl-D-ala-D-ala  (cytosol)

6. UDP-N-acetylglucosamine-N-acetylmuramyl-(pentapeptide)pyrophosphoryl-undecaprenol N-acetylglucosamine transferase, EC 2.4.1.227
   UDP-N-acetylglucosamine + MurAc(oyl-L-Ala-D-gamma-Glu-L-Lys-D-Ala-D-Ala)-diphospho- undecaprenol <-> UDP + Undecaprenyl-diphospho-N-acetylmuramoyl-(N-acetylglucosamine)-L-alanyl-gamma-D-glutamyl-L-lysyl-D-alanyl-D-alanine  (cytosol)

7. Undecaprenyl-diphospho-N-acetylmuramoyl-(N-acetylglucosamine)-, EC 6.3.1.2
   ATP + NH3 + Undecaprenyl-diphospho-N-acetylmuramoyl-(N-acetylglucosamine)-L-alanyl-gamma-D-glutamyl-L-lysyl-D-alanyl-D-alanine -> ADP + Phosphate + H+ + Undecaprenyl-diphospho-N-acetylmuramoyl-(N-acetylglucosamine)-L-alanyl-D-isoglutaminyl-L-lysyl-D-alanyl-D-alanine  (cytosol)

8. Undecaprenyl-diphosphate phosphohydrolase, EC 3.6.1.27
   H2O + Bactoprenyl diphosphate -> Phosphate + H+ + Undecaprenylphosphate  (cytosol)

Subsystem: Peptidoglycan biosynthesis